Fatty Acid Degradation in Ligilactobacillus salivarius
Subsystem of Lactobacillus salivarius strain DSM 20554 (Tjmoutinho/Lactobacillus), a genome-scale metabolic model of Ligilactobacillus salivarius. It holds 3 reactions and 3 genes.
The model file names no subsystems; reactions are grouped by the subsystem or pathway that their identifiers have in BiGG, VMH, KEGG or MetaCyc, so a group may be only a fragment of its pathway.

reaction | equation | compartment | EC | gene rule | PMID
(S)-3-Hydroxybutanoyl-CoA:NAD+ oxidoreductase | NAD + (S)-3-Hydroxybutyryl-CoA <-> NADH + H+ + Acetoacetyl-CoA | cytosol | 1.1.1.211, 1.1.1.35 | 1624__SBML_DOT:SBML_DOT__peg_._752 or 1624__SBML_DOT:SBML_DOT__peg_._752 | -
primary_alcohol:NAD+ oxidoreductase | NAD + 1-Alcohol <-> NADH + H+ + RCHO | cytosol | 1.1.1.1, 1.1.1.71 | 1624__SBML_DOT:SBML_DOT__peg_._1110 or 1624__SBML_DOT:SBML_DOT__peg_._851 | -
Acetyl-CoA:acetyl-CoA C-acetyltransferase | 2 Acetyl-CoA -> CoA + Acetoacetyl-CoA | cytosol | 2.3.1.9 | - | -

Genes: 1624__SBML_DOT:SBML_DOT__peg_._752, 1624__SBML_DOT:SBML_DOT__peg_._1110, 1624__SBML_DOT:SBML_DOT__peg_._851